One subsystem of 2702.425 (emmamglass/bacterialvaginosis_interactions), a genome-scale metabolic model of Gardnerella vaginalis: 6 reactions and 8 genes.
The model file names no subsystems; reactions are grouped by the subsystem or pathway that their identifiers have in BiGG, VMH, KEGG or MetaCyc, so a group may be only a fragment of its pathway.
The model names genes by KEGG entries, such as goq:ACH46_11765. These are probably homologs, not this organism's own genes.

- Glycerol-3-phosphate + H2O → Glycerol + Phosphate in the cytosol. Sn-Glycerol-3-Phosphate Phosphohydrolase (EC 3.1.3.21), encoded by goq:ACH46_11765 or gvh:HMPREF9231_0959.
- Diglucosyl-diacylglycerol + Phosphatidylglycerol ⇌ Glycerophosphoglycoglycerolipid + 1,2-Diacyl-sn-glycerol in the cytosol. Phosphatidylglycerol:Membrane-Derived-Oligosaccharide-D-Glucose Glycerophosphotransferase (EC 2.7.8.20), encoded by ctet:BN906_02139.
- UDP-glucose + 1,2-Diacyl-sn-glycerol ⇌ Glcbeta1->3acyl2Gro + UDP in the cytosol. UDPglucose:1,2-diacylglycerol 3-D-glucosyltransferase (EC 2.4.1.157, 2.4.1.336), encoded by mpz:Marpi_0366 or gvg:HMPREF0421_20434.
- ATP + 1,2-Diacyl-sn-glycerol ⇌ 1,2-diacyl-sn-glycerol 3-phosphate + ADP + H+ in the cytosol. ATP:1,2-diacylglycerol 3-phosphotransferase (EC 2.7.1.107), encoded by apr:Apre_0330 or bdn:BBDE_0462.
- H2O + 1,2-Diacyl-sn-glycerol ⇌ Glyceride + Carboxylic acid + H+ in the cytosol. Diacylglycerol Acylhydrolase (EC 3.1.1.3, 3.1.1.79), encoded by pbw:D172_005850.
- Triglyceride + H2O ⇌ 1,2-Diacyl-sn-glycerol + Fatty acid + H+ in the cytosol. Triacylglycerol acylhydrolase (EC 3.1.1.3), encoded by pbw:D172_005850.

Subsystem: Glycerolipid metabolism